One subsystem of GCF_002393265.1 (allons42/eBiota), a genome-scale metabolic model of an organism or community that the file does not name: 12 reactions and 7 genes.
The model file names no subsystems; reactions are grouped by the subsystem or pathway that their identifiers have in BiGG, VMH, KEGG or MetaCyc, so a group may be only a fragment of its pathway.

- H2O + 3'-AMP => Adenosine + Phosphate in the cytosol. 3  nucleotidase  3  AMP (EC 3.1.3.6), encoded by WP_096741757.1.
- H2O + 3'-UMP => Phosphate + Uridine in the cytosol. 3  nucleotidase  3  UMP (EC 3.1.3.6), encoded by WP_096741757.1.
- H2O + 3'-cmp => Cytidine + Phosphate in the cytosol. 3  nucleotidase  3  cMP (EC 3.1.3.6), encoded by WP_096741757.1.
- H2O + 3'-GMP => Guanosine + Phosphate in the cytosol. 3  nucleotidase  guanosine 3  phosphate (EC 3.1.3.6), encoded by WP_096741757.1.
- ATP + Deoxycytidine => ADP + DCMP + H+ in the cytosol. Deoxycytidine kinase (EC 2.7.1.145, 2.7.1.213, 2.7.1.74), encoded by WP_008379503.1.
- GTP + NAD+ => GDP + H+ + NADP+ in the cytosol. NAD kinase  GTP (EC 2.7.1.23), encoded by WP_170920136.1.
- DATP + NAD+ => DADP + H+ + NADP+ in the cytosol. NAD kinase  dATP (EC 2.7.1.23), encoded by WP_170920136.1.
- DGTP + NAD+ => DGDP + H+ + NADP+ in the cytosol. NAD kinase  dGTP (EC 2.7.1.23), encoded by WP_170920136.1.
- DCTP + NAD+ => DCDP + H+ + NADP+ in the cytosol. NAD kinase  dCTP (EC 2.7.1.23), encoded by WP_170920136.1.
- DTTP + NAD+ => DTDP + H+ + NADP+ in the cytosol. NAD kinase  dTTP (EC 2.7.1.23), encoded by WP_170920136.1.
- ATP + N2-Formyl-N1-(5-phospho-D-ribosyl)glycinamide + L-Glutamine + H2O => ADP + 2-(Formamido)-N1-(5-phospho-D-ribosyl)acetamidine + L-Glutamate + 2 H+ + Phosphate in the cytosol. Phosphoribosylformylglycinamidine synthase (EC 6.3.5.3), encoded by WP_010749588.1 and WP_096742577.1 and WP_192940711.1.
- ATP + 2-(Formamido)-N1-(5-phospho-D-ribosyl)acetamidine => ADP + 5-amino-1-(5-phospho-D-ribosyl)imidazole + H+ + Phosphate in the cytosol. Phosphoribosylaminoimidazole synthetase (EC 6.3.3.1), encoded by WP_096742578.1.

Genes: WP_096741757.1, WP_008379503.1, WP_170920136.1, WP_096742578.1, WP_010749588.1, WP_096742577.1, WP_192940711.1

Subsystem: Nucleotides and nucleic acids